One subsystem of Lactobacillus plantarum strain BDGP2 (Tjmoutinho/Lactobacillus), a genome-scale metabolic model of Lactiplantibacillus plantarum: 43 reactions and 41 genes.
The model file names no subsystems; reactions are grouped by the subsystem or pathway that their identifiers have in BiGG, VMH, KEGG or MetaCyc, so a group may be only a fragment of its pathway.

1. ATP:CMP phosphotransferase, EC 2.7.4.14, 2.7.4.25
   ATP + CMP + H+ <-> ADP + CDP  (cytosol)
   Genes: 1590_._549_._peg_._795

2. 2'-Deoxycytidine diphosphate:oxidized-thioredoxin 2'-oxidoreductase, EC 1.17.4.1
   CDP + trdrd -> H2O + dCDP + trdox  (cytosol)
   Genes: 1590_._549_._peg_._1795 and 1590_._549_._peg_._3319 and 1590_._549_._peg_._3320

3. ATP:dCDP phosphotransferase, EC 2.7.4.6
   ATP + dCDP <-> ADP + dCTP  (cytosol)
   Genes: 1590_._549_._peg_._2911

4. ATP:dCMP phosphotransferase, EC 2.7.4.14, 2.7.4.25
   ATP + H+ + dCMP <-> ADP + dCDP  (cytosol)
   Genes: 1590_._549_._peg_._795

5. NADPH:oxidized-thioredoxin oxidoreductase, EC 1.6.4.5, 1.8.1.9
   NADPH + H+ + trdox <-> NADP + trdrd  (cytosol)
   Genes: 1590_._549_._peg_._1723 or 1590_._549_._peg_._3388

6. 2'-Deoxyuridine 5'-triphosphate:oxydized-thioredoxin 2'-oxidoreductase, EC 1.17.4.2
   CTP + trdrd -> H2O + dCTP + trdox  (cytosol)
   Genes: 1590_._549_._peg_._2027

7. 2'-Deoxyuridine 5'-triphosphate:oxydized-thioredoxin 2'-oxidoreductase, EC 1.17.4.2
   UTP + trdrd -> H2O + dUTP + trdox  (cytosol)
   Genes: 1590_._549_._peg_._2027

8. ATP:dUDP phosphotransferase, EC 2.7.4.6
   ATP + dUDP <-> ADP + dUTP  (cytosol)
   Genes: 1590_._549_._peg_._2911

9. dUTP nucleotidohydrolase, EC 3.6.1.19, 3.6.1.23
   H2O + dUTP -> PPi + 2 H+ + dUMP  (cytosol)
   Genes: 1590_._549_._peg_._3236 or 1590_._549_._peg_._2422

10. ATP:deoxyuridine 5'-phosphotransferase, EC 2.7.1.21
   ATP + Deoxyuridine <-> ADP + H+ + dUMP  (cytosol)
   Genes: 1590_._549_._peg_._359

11. ATP:dUMP phosphotransferase, EC 2.7.4.4, 2.7.4.9
   ATP + H+ + dUMP <-> ADP + dUDP  (cytosol)
   Genes: 1590_._549_._peg_._1040

12. 5,10-Methylenetetrahydrofolate:dUMP C-methyltransferase, EC 2.1.1.45
   5-10-Methylenetetrahydrofolate + dUMP -> dTMP + Dihydrofolate  (cytosol)
   Genes: 1590_._549_._peg_._808

13. ATP:thymidine 5'-phosphotransferase, EC 2.7.1.21
   ATP + Thymidine <-> ADP + H+ + dTMP  (cytosol)
   Genes: 1590_._549_._peg_._359

14. ATP:dTMP phosphotransferase, EC 2.7.4.12, 2.7.4.13, 2.7.4.9
   ATP + H+ + dTMP <-> ADP + dTDP  (cytosol)
   Genes: 1590_._549_._peg_._3328

15. ATP:dTDP phosphotransferase, EC 2.7.4.6
   ATP + dTDP <-> ADP + TTP  (cytosol)
   Genes: 1590_._549_._peg_._2911

16. 2'-Deoxyuridine 5'-diphosphate:oxidized-thioredoxin 2'-oxidoreductase, EC 1.17.4.1
   UDP + trdrd -> H2O + dUDP + trdox  (cytosol)
   Genes: 1590_._549_._peg_._1795 and 1590_._549_._peg_._3319 and 1590_._549_._peg_._3320

17. ATP:CDP phosphotransferase, EC 2.7.4.6
   ATP + CDP <-> ADP + CTP  (cytosol)
   Genes: 1590_._549_._peg_._2911

18. UTP:ammonia ligase(ADP-forming), EC 6.3.4.2
   ATP + NH3 + UTP <-> ADP + Phosphate + CTP + 2 H+  (cytosol)
   Genes: 1590_._549_._peg_._3132 or 1590_._549_._peg_._3401

19. dCMP aminohydrolase, EC 3.5.4.12
   H2O + H+ + dCMP -> NH3 + dUMP  (cytosol)
   Genes: 1590_._549_._peg_._587

20. Orotidine-5'-phosphate:diphosphate phospho-alpha-D-ribosyl-transferase, EC 2.4.2.10
   PRPP + Orotate -> PPi + H+ + Orotidylic acid  (cytosol)
   Genes: 1590_._549_._peg_._1814 or 1590_._549_._peg_._1836

21. orotidine-5'-phosphate carboxy-lyase (UMP-forming), EC 4.1.1.23
   H+ + Orotidylic acid -> CO2 + UMP  (cytosol)
   Genes: 1590_._549_._peg_._1815

22. GTP:uridine 5'-phosphotransferase, EC 2.7.1.48
   GTP + Uridine <-> GDP + H+ + UMP  (cytosol)
   Genes: 1590_._549_._peg_._1089

23. ATP:UMP phosphotransferase, EC 2.7.4.14, 2.7.4.22, 2.7.4.4
   ATP + H+ + UMP <-> ADP + UDP  (cytosol)
   Genes: 1590_._549_._peg_._184 or 1590_._549_._peg_._1040

24. ATP:uridine 5'-phosphotransferase, EC 2.7.1.48
   ATP + Uridine <-> ADP + H+ + UMP  (cytosol)
   Genes: 1590_._549_._peg_._1089

25. ITP:uridine 5'-phosphotransferase, EC 2.7.1.48
   ITP + Uridine <-> H+ + IDP + UMP  (cytosol)
   Genes: 1590_._549_._peg_._1089

26. ITP:cytidine 5'-phosphotransferase, EC 2.7.1.48
   ITP + Cytidine <-> CMP + H+ + IDP  (cytosol)
   Genes: 1590_._549_._peg_._795

27. (S)-Dihydroorotate amidohydrolase, EC 3.5.2.3
   H2O + S-Dihydroorotate <-> H+ + N-Carbamoyl-L-aspartate  (cytosol)
   Genes: 1590_._549_._peg_._1820

28. GTP:cytidine 5'-phosphotransferase, EC 2.7.1.-, 2.7.1.48
   GTP + Cytidine <-> GDP + CMP + H+  (cytosol)
   Genes: 1590_._549_._peg_._1089

29. 2',3'-Cyclic CMP 3'-nucleotidohydrolase, EC 3.1.4.16
   H2O + 2',3'-Cyclic CMP -> H+ + 3'-CMP  (cytosol)
   Genes: 1590_._549_._peg_._2416

30. 5,6-Dihydrouracil:NAD+ oxidoreductase, EC 1.3.1.1
   NAD + Hydrouracil <-> NADH + H+ + Uracil  (cytosol)
   Genes: 1590_._549_._peg_._681

31. uracil hydro-lyase (adding D-ribose 5-phosphate;pseudouridine-5'-phosphate-forming), EC 3.2.-.-, 4.2.1.70
   Uracil + ribose-5-phosphate -> H2O + Pseudouridine 5'-phosphate  (cytosol)
   Genes: 1590_._549_._peg_._1329 and 1590_._549_._peg_._790 and 1590_._549_._peg_._886

32. UMP:diphosphate phospho-alpha-D-ribosyltransferase, EC 2.4.2.9
   Uracil + PRPP -> PPi + H+ + UMP  (cytosol)
   Genes: (1590_._549_._peg_._1822 or 1590_._549_._peg_._885) and 1590_._549_._peg_._364

33. Uridine:phosphate alpha-D-ribosyltransferase, EC 2.4.2.2, 2.4.2.3
   Phosphate + Uridine <-> Uracil + Ribose 1-phosphate  (cytosol)
   Genes: 1590_._549_._peg_._2807

34. 2',3'-Cyclic UMP 3'-nucleotidohydrolase, EC 3.1.4.16
   H2O + 2',3'-Cyclic UMP -> H+ + 3'-UMP  (cytosol)
   Genes: 1590_._549_._peg_._2416

35. hydrogen-carbonate:L-glutamine amido-ligase (ADP-forming, carbamate-phosphorylating), EC 6.3.5.5
   H2O + 2 ATP + L-Glutamine + H2CO3 -> 2 ADP + Phosphate + L-Glutamate + 2 H+ + Carbamoylphosphate  (cytosol)
   Genes: (1590_._549_._peg_._1817 or 1590_._549_._peg_._1818 or 1590_._549_._peg_._3161 or 1590_._549_._peg_._883) and (1590_._549_._peg_._1819 or 1590_._549_._peg_._3162 or 1590_._549_._peg_._884)

36. Carbamoyl-phosphate:L-aspartate carbamoyltransferase, EC 2.1.3.2
   L-Aspartate + Carbamoylphosphate -> Phosphate + H+ + N-Carbamoyl-L-aspartate  (cytosol)
   Genes: 1590_._549_._peg_._1821

37. ATP:cytidine 5'-phosphotransferase, EC 2.7.1.-, 2.7.1.213, 2.7.1.48
   ATP + Cytidine <-> ADP + CMP + H+  (cytosol)
   Genes: 1590_._549_._peg_._1089

38. Deoxycytidine aminohydrolase, EC 3.5.4.14, 3.5.4.5
   H2O + H+ + Deoxycytidine -> NH3 + Deoxyuridine  (cytosol)
   Genes: 1590_._549_._peg_._1052

39. Cytidine aminohydrolase, EC 3.5.4.5
   H2O + H+ + Cytidine -> NH3 + Uridine  (cytosol)
   Genes: 1590_._549_._peg_._1052

40. 5,6-Dihydrothymine:NAD+ oxidoreductase, EC 1.3.1.1
   NAD + Dihydrothymine <-> NADH + H+ + Thymine  (cytosol)
   Genes: 1590_._549_._peg_._681

41. ATP:UDP phosphotransferase, EC 2.7.4.6
   ATP + UDP <-> ADP + UTP  (cytosol)
   Genes: 1590_._549_._peg_._2911

42. UTP:L-glutamine amido-ligase (ADP-forming), EC 6.3.4.2
   H2O + ATP + L-Glutamine + UTP -> ADP + Phosphate + L-Glutamate + CTP + 2 H+  (cytosol)
   Genes: 1590_._549_._peg_._3132 or 1590_._549_._peg_._3401

43. UTP:cytidine 5'-phosphotransferase, EC 2.7.1.48
   UTP + Cytidine <-> UDP + CMP + H+  (cytosol)
   Genes: 1590_._549_._peg_._1089

Genes: 1590_._549_._peg_._795, 1590_._549_._peg_._2911, 1590_._549_._peg_._2027, 1590_._549_._peg_._1815, 1590_._549_._peg_._587, 1590_._549_._peg_._1814, 1590_._549_._peg_._1836, 1590_._549_._peg_._1820, 1590_._549_._peg_._1089, 1590_._549_._peg_._2416, 1590_._549_._peg_._359, 1590_._549_._peg_._681, 1590_._549_._peg_._1329, 1590_._549_._peg_._790, 1590_._549_._peg_._886, 1590_._549_._peg_._1822, 1590_._549_._peg_._885, 1590_._549_._peg_._364, 1590_._549_._peg_._3132, 1590_._549_._peg_._3401, 1590_._549_._peg_._1821, 1590_._549_._peg_._1817, 1590_._549_._peg_._1818, 1590_._549_._peg_._3161, 1590_._549_._peg_._883, 1590_._549_._peg_._1819, 1590_._549_._peg_._3162, 1590_._549_._peg_._884, 1590_._549_._peg_._2807, 1590_._549_._peg_._1040, 1590_._549_._peg_._1052, 1590_._549_._peg_._1795, 1590_._549_._peg_._3319, 1590_._549_._peg_._3320, 1590_._549_._peg_._184, 1590_._549_._peg_._3236, 1590_._549_._peg_._2422, 1590_._549_._peg_._3328, 1590_._549_._peg_._1723, 1590_._549_._peg_._3388, 1590_._549_._peg_._808

Subsystem: Pyrimidine metabolism